Pathway: Riboflavin metabolism - Bifidobacterium animalis subsp. lactis DSM 10140
KEGG pathway blt00740
Organism: Bifidobacterium animalis subsp. lactis DSM 10140 (Prokaryotes > Bacteria > Actinomycetota > Bifidobacterium)
The steps and any description are KEGG's general ones. This genome's genes are matched to them by orthology.
Class: Metabolism > Metabolism of cofactors and vitamins

## Reactions
* Riboflavin => FMN. ATP + Riboflavin <=> ADP + FMN (R00549, EC 2.7.1.26). Catalysed by riboflavin kinase / FMN adenylyltransferase: Balat_0417.
* FMN => FAD. ATP + FMN <=> Diphosphate + FAD (R00161, EC 2.7.7.2). Catalysed by riboflavin kinase / FMN adenylyltransferase: Balat_0417.
* FMN => Reduced FMN. Reduced FMN + NADP+ <=> FMN + NADPH + H+ (R05706, EC 1.5.1.38). Catalysed by FMN reductase (NADPH): Balat_1576.
* Dimethylallyl diphosphate => Dimethylallyl phosphate. Dimethylallyl diphosphate + H2O <=> Dimethylallyl phosphate + Orthophosphate (R12896, EC 3.6.1.-). Catalysed by ADP-ribose diphosphatase: Balat_0982.
* Prenol => Dimethylallyl phosphate. Prenol + ATP <=> Dimethylallyl phosphate + ADP (R12897, EC 2.7.1.-). Catalysed by hydroxyethylthiazole kinase: Balat_1236.
